bin30.fa_assembly.RAST.mdl (vicru93/Community-scale-metabolic-modelling-in-AD): Valine, leucine and isoleucine biosynthesis
Organism: an organism or community that the file does not name
5 reactions.
The model file names no subsystems; reactions are grouped by the subsystem or pathway that their identifiers have in BiGG, VMH, KEGG or MetaCyc, so a group may be only a fragment of its pathway.

- H+ + 2-isopropyl-3-oxosuccinate → CO2 + 4MOP in the cytosol. 2-Oxo-4-methyl-3-carboxypentanoate decarboxylation, no gene assigned.
- H2O + Acetyl-CoA + 3-Methyl-2-oxobutanoate → 2-Isopropylmalate + CoA + H+ in the cytosol. acetyl-CoA:3-methyl-2-oxobutanoate C-acetyltransferase (thioester-hydrolysing, carboxymethyl-forming) (EC 2.3.3.13, 4.1.3.12), no gene assigned.
- Pyruvate + H+ + 2-Oxobutyrate → CO2 + 2-Aceto-2-hydroxybutanoate in the cytosol. pyruvate:2-oxobutanoate acetaldehydetransferase (decarboxylating) (EC 2.2.1.6), no gene assigned.
- 2-Aceto-2-hydroxybutanoate → (R)-3-Hydroxy-3-methyl-2-oxopentanoate in the cytosol. (S)-2-Aceto-2-hydroxybutanoate:NADP+ oxidoreductase (isomerizing) (EC 1.1.1.86, 5.4.99.3), no gene assigned.
- NADPH + H+ + (R)-3-Hydroxy-3-methyl-2-oxopentanoate → 2,3-Dihydroxy-3-methylvalerate + NADP in the cytosol. (R)-2,3-Dihydroxy-3-methylpentanoate:NADP+ oxidoreductase (isomerizing) (EC 1.1.1.86), no gene assigned.